AGORA2 Helicobacter pylori CPY1662: Drug metabolism
Organism: Helicobacter pylori CPY1662
4 reactions and 1 gene.
Reactions are grouped by the subsystem they have in other AGORA2 strains.

- Chloramphenicol + H+ + NADPH ⇌ H2O + NADP+ + Nitrosochloramphenicol in the cytoplasm. Chloramphenicol Microbiota nitroreduction, encoded by 992015.3.990.peg.
- 4 H+ [cytoplasm] + 0.5 O2 [cytoplasm] + Ubiquinol-8 [cytoplasm] → H2O [cytoplasm] + 4 H+ [periplasm] + Ubiquinone-8 [cytoplasm]. Cytochrome Cbb3 oxidase (Ubiquinol), periplasmatic, no gene assigned.
- Clonazepam + 3 H+ + 3 NADPH ⇌ 7-Aminoclonazepam + 2 H2O + 3 NADP+ in the cytoplasm. Clonazepam Microbiota nitroreduction, encoded by 992015.3.990.peg.
- 3 H+ + 3 NADPH + Nitrazepam, Benzalin, Neozepam ⇌ 7-Amino Nitrozepam + 2 H2O + 3 NADP+ in the cytoplasm. Nitrazepam Microbiota nitroreduction, encoded by 992015.3.990.peg.